KBase model GCF_000829035.1: Exchange and demand reactions
Organism: Lacticaseibacillus paracasei subsp. paracasei
105 reactions.

Boundary reactions, extracellular space, leaves the system: Gly-Gln; ARSENOBETAINE; L-Serine; Amylotriose; GLCN; BET; Gly-Cys; D-Alanine; Choline sulfate; D-Mannitol; L-methionine R-oxide; Sulfoacetate; hexanesulfonate; Gly-Met; Taurine; Spermidine; Maltohexaose; L-Cysteate; gly-asp-L; N-Acetyl-D-glucosamine; CELB; Butyro-betaine; Gly-Phe; Thyminose; Glycerol-3-phosphate; Isethionate; Thiamin; D-Methionine; Sorbitol; Hg2+; Sucrose; Maltose; MOPS; Ala-His; Uracil; Ursin; Cys-Gly; L-Glutamine; L-Valine; Ala-Gln; Cd2+; LACT; L-alanylglycine; Ala-Leu; BIOT; L-Methionine S-oxide; GLUM; L-Arabinose; Pb; L-Methionine; CO2; Gly-Tyr; Carnitine; ala-L-asp-L; Gly-Leu; methanesulfonate; ala-L-glu-L; L-Lysine; Nitrate; gly-glu-L; met-L-ala-L; Xylose; L-Leucine; D-Ribose; gly-pro-L; Glycerol; L-Inositol; Putrescine; TRHL; L-Proline; ethanesulfonate; Glycine; Melibiose; Salicin; L-Isoleucine; Dulcose; D-Mannose; XAN; D-Serine; butanesulfonate; Choline; ala-L-Thr-L; crotonobetaine; gly-asn-L; D-Fructose.

Boundary reactions, extracellular space, both ways: Fe2+; Ca2+; O2; H+; Sulfate; Mn2+; Cl-; fe3; K+; Co2+; Phosphate; Cu2+; Zn2+; Mg; D-Glucose; NH3; Na+; H2O.

Boundary reactions, cytosol, leaves the system: Biomass; glycogen(n-1).